AGORA2 Escherichia coli EC1864: Vitamin A metabolism
Organism: Escherichia coli EC1864
4 reactions and 10 genes.

- NAD+ + All-trans-Retinol ⇌ H+ + NADH + All-trans-Retinal in the cytosol. Retinol Dehydrogenase (All-Trans) (EC 1.1.1.1, 1.1.1.105), encoded by ECEC1864_RS16535 or WP_000737331.1 or ECEC1864_RS22485 or ECEC1864_RS03925 or ECEC1864_RS15290 or ECEC1864_RS00320. Rhea 21287; KEGG R02124; MetaNetX MNXR103439.
- All-trans-Retinol ⇌ 11-cis-retinol in the cytosol. Retinol Isomerase (11-Cis) (EC 5.2.1.7), encoded by WP_001216325.1. MetaNetX MNXR104002.
- Palmitoyl-CoA (n-C16:0CoA) + 11-cis-retinol ⇌ 11-Cis-Retinyl-Palmitate + CoA in the cytosol. Long-Chain-Alcohol O-Fatty-Acyltransferase (EC 2.3.1.75, 2.3.1.76, 2.3.1.135), encoded by WP_000582946.1 or WP_000086716.1 or ECEC1864_RS10340. KEGG R08381.
- Acyl coenzyme A + All-trans-Retinol ⇌ Retinyl Ester + CoA + H+ in the cytosol. Acyl-CoA:retinol O-acyltransferase, encoded by WP_000086716.1 or WP_000582946.1 or ECEC1864_RS10340.